Path2Models BMID000000142503: Tryptophan metabolism
Organism: Cronobacter sakazakii ES15
9 reactions and 8 genes.
The model assigns no subsystems; reactions are grouped by the KEGG pathway of their KEGG reaction, so a group may be only a fragment of its pathway. Arrows are two-way because the pipeline did not curate directions.

1. (S)-3-Hydroxybutanoyl-CoA hydro-lyase, EC 4.2.1.-, 4.2.1.116, 4.2.1.17, 4.2.1.55
   H2O + crotonoyl-CoA(4-) <=> (S)-3-hydroxybutanoyl-CoA(4-)  (intracellular)
   Genes: ES15_1139 or ES15_3645

2. (S)-3-Hydroxybutanoyl-CoA:NAD+ oxidoreductase, EC 1.1.1.157, 1.1.1.211, 1.1.1.35
   H(+) + NADH(2-) + acetoacetyl-CoA(4-) <=> (S)-3-hydroxybutanoyl-CoA(4-) + NAD(+)  (intracellular)
   Genes: ES15_1139 or ES15_3645

3. 2-oxoadipate dehydrogenase complex, EC 1.2.1.52, 1.2.4.2, 1.8.1.4, 2.3.1.61
   CoA + 2-oxoadipate(2-) + NAD(+) <=> NADH(2-) + CO(2) + glutaryl-CoA(5-)  (intracellular)
   Genes: ES15_2704

4. 3-(indol-3-yl)pyruvate carboxy-lyase [(2-indol-3-yl)acetaldehyde-forming], EC 4.1.1.43, 4.1.1.74
   H(+) + 3-(indol-3-yl)pyruvate <=> CO(2) + indole-3-acetaldehyde  (intracellular)
   Genes: ES15_1112

5. Indole-3-acetaldehyde:NAD+ oxidoreductase, EC 1.2.1.3
   H2O + indole-3-acetaldehyde + NAD(+) <=> 2 H(+) + NADH(2-) + indole-3-acetate  (intracellular)
   Genes: ES15_1865

6. 5-Hydroxyindoleacetaldehyde:NAD+ oxidoreductase, EC 1.2.1.3
   2 H(+) + NADH(2-) + (5-hydroxyindol-3-yl)acetate <=> (5-hydroxyindol-3-yl)acetaldehyde + H2O + NAD(+)  (intracellular)
   Genes: ES15_1865

7. 5-hydroxyindoleacetaldehyde:oxygen oxidoreductase, EC 1.2.3.1
   H(+) + (5-hydroxyindol-3-yl)acetate + hydrogen peroxide <=> (5-hydroxyindol-3-yl)acetaldehyde + H2O + dioxygen  (intracellular)
   Genes: ES15_1865

8. R02670, EC 1.11.1.21, 1.11.1.6
   2 H(+) + 2 hydrogen peroxide + 2 superoxide + Cinnavalininate <=> 2 3-hydroxyanthranilate + 4 dioxygen  (intracellular)
   Genes: ES15_2296 or ES15_0652

9. Acetyl-CoA:acetyl-CoA C-acetyltransferase, EC 2.3.1.16, 2.3.1.9
   CoA + acetoacetyl-CoA(4-) <=> 2 acetyl-CoA(4-)  (intracellular)
   Genes: ES15_0718